Metabolic pathways - Apium graveolens (celery) (part 7 of 7)
KEGG pathway agrv01100
Organism: Apium graveolens (celery) (Eukaryotes > Plants > Eudicots > Parsley family)
The steps and any description are KEGG's general ones. This genome's genes are matched to them by orthology.
Only part of this genome's gene assignments is listed here.

## Further reactions
- Glutathione disulfide <=> Glutathione. Hydrogen peroxide + 2 Glutathione <=> Glutathione disulfide + 2 H2O (R00274, EC 1.11.1.9). Catalysed by glutathione peroxidase: 141670584, 141671527, 141672245, 141672505, 141702359.
- Glutathione disulfide <=> Glutathione. 2 Glutathione + ROOH <=> Glutathione disulfide + H2O + ROH (R12578, EC 1.11.1.27). Catalysed by peroxiredoxin 6: 141724729.
- Paragloboside <=> IV4Gala-nLc4-Cer. UDP-D-galactose + Paragloboside <=> UDP + IV4Gala-nLc4-Cer (R11375, EC 2.4.1.228). Catalysed by lactosylceramide 4-alpha-galactosyltransferase: 141705956.
- Dolichyl diphosphate <=> Dolichyl phosphate. Dolichyl diphosphate + H2O <=> Dolichyl phosphate + Orthophosphate (R01004, EC 3.6.1.43). Catalysed by dolichyldiphosphatase: 141700205.
- P1,P3-Bis(5'-adenosyl) triphosphate <=> ADP. P1,P3-Bis(5'-adenosyl) triphosphate + H2O <=> ADP + AMP (R00187, EC 3.6.1.29). Catalysed by bis(5'-adenosyl)-triphosphatase: 141672747.
- Formamide <=> Ammonia. Formamide + H2O <=> Formate + Ammonia (R00524, EC 3.5.1.49). Catalysed by formamidase: 141662119.
- L-Asparagine <=> L-Aspartate. ATP + L-Aspartate + L-Glutamine + H2O <=> AMP + Diphosphate + L-Asparagine + L-Glutamate (R00578, EC 6.3.5.4). Catalysed by asparagine synthase (glutamine-hydrolysing): 141713329.
- ITP <=> IDP. ITP + H2O <=> IDP + Orthophosphate (R00719, EC 3.6.1.5). Catalysed by apyrase: 141666521.
- IDP <=> IMP. IDP + H2O <=> IMP + Orthophosphate (R00961, EC 3.6.1.5). Catalysed by apyrase: 141666521.
- Ethanol <=> Acetaldehyde. Ethanol + NADP+ <=> Acetaldehyde + NADPH + H+ (R00746, EC 1.1.1.2). Catalysed by alcohol dehydrogenase (NADP+): 141718481, 141724832.
- Ethanol <=> Acetaldehyde. Ethanol + NAD+ <=> Acetaldehyde + NADH + H+ (R00754, EC 1.1.1.1). Catalysed by alcohol dehydrogenase class-P: 141659734, 141720737.
- 2-(alpha-Hydroxyethyl)thiamine diphosphate <=> Acetaldehyde. Acetaldehyde + Thiamin diphosphate <=> 2-(alpha-Hydroxyethyl)thiamine diphosphate (R00755, EC 4.1.1.1). Catalysed by pyruvate decarboxylase: 141692580.
- Sucrose 6'-phosphate <=> UDP-glucose. UDP-glucose + D-Fructose 6-phosphate <=> UDP + Sucrose 6'-phosphate (R00766, EC 2.4.1.14). Catalysed by sucrose-phosphate synthase: 141712627, 141720671, 141725040.
- Dolichyl phosphate D-mannose <=> GDP-mannose + Dolichyl phosphate. GDP-mannose + Dolichyl phosphate <=> GDP + Dolichyl phosphate D-mannose (R01009, EC 2.4.1.83). Catalysed by dolichol phosphate-mannose biosynthesis regulatory protein: 141672384; dolichol-phosphate mannosyltransferase subunit 3: 141670451.
- D-Ribose <=> D-Ribose 5-phosphate. ATP + D-Ribose <=> ADP + D-Ribose 5-phosphate (R01051, EC 2.7.1.15). Catalysed by ribokinase: 141697462.
- ADP-ribose <=> D-Ribose 5-phosphate. ADP-ribose + H2O <=> AMP + D-Ribose 5-phosphate (R01054, EC 3.6.1.13, 3.6.1.53). Catalysed by manganese-dependent ADP-ribose/CDP-alcohol diphosphatase: 141663719; ADP-ribose/FAD diphosphatase: 141693461.
- L-Asparagine <=> 3-Cyano-L-alanine. L-Asparagine <=> 3-Cyano-L-alanine + H2O (R01267, EC 3.5.5.4, 4.2.1.65). Catalysed by beta-cyano-L-alanine hydratase/nitrilase: 141708092.
- Nicotinamide-beta-riboside <=> Nicotinamide. Nicotinamide-beta-riboside + H2O <=> Nicotinamide + D-Ribose (R01273, EC 3.2.2.3). Catalysed by uridine nucleosidase: 141692713.
- 2-Oxosuccinamate <=> Oxaloacetate. 2-Oxosuccinamate + H2O <=> Oxaloacetate + Ammonia (R00348, EC 3.5.1.3). Catalysed by omega-amidase: 141686920.
- Acyl-[acyl-carrier protein] <=> trans-2,3-Dehydroacyl-[acyl-carrier protein]. Acyl-[acyl-carrier protein] + NADP+ <=> trans-2,3-Dehydroacyl-[acyl-carrier protein] + NADPH + H+ (R01404, EC 1.3.1.-). Catalysed by mitochondrial enoyl-[acyl-carrier protein] reductase / trans-2-enoyl-CoA reductase: 141697531, 141698184.
- D-Xylose <=> D-Xylulose (R01432, EC 5.3.1.5). Catalysed by xylose isomerase: 141708780.
- alpha-D-Xylose 1-phosphate <=> UDP-D-xylose. UTP + alpha-D-Xylose 1-phosphate <=> Diphosphate + UDP-D-xylose (R01471, EC 2.7.7.64). Catalysed by UDP-sugar pyrophosphorylase: 141671812.
- Deoxycytidine <=> dCMP. dCMP + H2O <=> Deoxycytidine + Orthophosphate (R01664, EC 3.1.3.5). Catalysed by 5'/3'-nucleotidase: 141668172, 141676515, 141705558, 141723942.
- Pyridoxal <=> Pyridoxine. Pyridoxine + NADP+ <=> Pyridoxal + NADPH + H+ (R01708, EC 1.1.1.65). Catalysed by pyridoxine 4-dehydrogenase: 141721539.
- Pyridoxal <=> Pyridoxamine. Pyridoxamine + H2O + Oxygen <=> Pyridoxal + Ammonia + Hydrogen peroxide (R01710, EC 1.4.3.5). Catalysed by pyridoxamine 5'-phosphate oxidase: 141668589.
- Pyridoxal <=> Pyridoxine. Pyridoxine + Oxygen <=> Pyridoxal + Hydrogen peroxide (R01711, EC 1.4.3.5). Catalysed by pyridoxamine 5'-phosphate oxidase: 141668589.
- ADP-ribose <=> alpha-D-Ribose 1-phosphate. ADP-ribose + H2O <=> alpha-D-Ribose 1-phosphate + AMP (R01885, EC 3.6.1.21). Catalysed by ADP-sugar diphosphatase: 141667743.
- D-Glucosamine <=> D-Glucosamine 6-phosphate. ATP + D-Glucosamine <=> ADP + D-Glucosamine 6-phosphate (R01961, EC 2.7.1.1). Catalysed by hexokinase: 141698437, 141723905.
- (S)-Limonene <=> Geranyl diphosphate. Geranyl diphosphate <=> (S)-Limonene + Diphosphate (R02013, EC 4.2.3.16). Catalysed by (+)-alpha-terpineol/(4S)-limonene synthase: 141677606, 141693584, 141711516.
- Imidazole-4-acetaldehyde <=> Imidazole-4-acetate. Imidazole-4-acetaldehyde + NAD+ + H2O <=> Imidazole-4-acetate + NADH + H+ (R04065, EC 1.2.1.3). Catalysed by aldehyde dehydrogenase (NAD+): 141667324; aldehyde dehydrogenase family 7 member A1: 141683373.
- 5alpha-Pregnane-3,20-dione <=> Progesterone. 5alpha-Pregnane-3,20-dione + NADP+ <=> Progesterone + NADPH + H+ (R02208, EC 1.3.1.22). Catalysed by 3-oxo-5-alpha-steroid 4-dehydrogenase 3 / polyprenol reductase: 141660973.
- Arachidonate <=> Phosphatidylcholine. Phosphatidylcholine + H2O <=> 1-Acyl-sn-glycero-3-phosphocholine + Arachidonate (R01317, EC 3.1.1.4). Catalysed by secretory phospholipase A2: 141690304.
- Nicotinamide-beta-riboside <=> Nicotinamide D-ribonucleotide. Nicotinamide D-ribonucleotide + H2O <=> Nicotinamide-beta-riboside + Orthophosphate (R02323, EC 3.1.3.5, 3.1.3.-). Catalysed by 5'/3'-nucleotidase: 141668172, 141676515, 141705558, 141723942; pyrimidine and pyridine-specific 5'-nucleotidase: 141692817.
- Nicotinamide D-ribonucleotide <=> NAD+. NAD+ + H2O <=> AMP + Nicotinamide D-ribonucleotide (R00103, EC 3.6.1.9). Catalysed by ectonucleotide pyrophosphatase/phosphodiesterase family member 1/3: 141678200, 141692938.
- Nicotinamide D-ribonucleotide <=> NAD+. ATP + Nicotinamide D-ribonucleotide <=> Diphosphate + NAD+ (R00137, EC 2.7.7.1, 2.7.7.18). Catalysed by nicotinamide mononucleotide adenylyltransferase: 141698167.
- Deoxycytidine <=> Deoxyuridine. Deoxycytidine + H2O <=> Deoxyuridine + Ammonia (R02485, EC 3.5.4.5). Catalysed by cytidine deaminase: 141702114.
- Deoxyuridine <=> dUMP. dUMP + H2O <=> Deoxyuridine + Orthophosphate (R02102, EC 3.1.3.5). Catalysed by 5'/3'-nucleotidase: 141668172, 141676515, 141705558, 141723942.
- Cinnamoyl-CoA <=> trans-Cinnamate. ATP + trans-Cinnamate + CoA <=> AMP + Diphosphate + Cinnamoyl-CoA (R02255, EC 6.2.1.12). Catalysed by 4-coumarate--CoA ligase: 141717608.
- (R)-S-Lactoylglutathione <=> Methylglyoxal. (R)-S-Lactoylglutathione <=> Glutathione + Methylglyoxal (R02530, EC 4.4.1.5). Catalysed by lactoylglutathione lyase: 141677799.
- beta-D-Fructose 2,6-bisphosphate <=> beta-D-Fructose 6-phosphate. beta-D-Fructose 2,6-bisphosphate + H2O <=> beta-D-Fructose 6-phosphate + Orthophosphate (R02731, EC 3.1.3.46). Catalysed by 6-phosphofructo-2-kinase / fructose-2,6-biphosphatase 3: 141665363.
- 2-Deoxy-D-ribose 5-phosphate <=> Deoxyribose. 2-Deoxy-D-ribose 5-phosphate + ADP <=> Deoxyribose + ATP (R02750, EC 2.7.1.15). Catalysed by ribokinase: 141697462.
- UDPMurNAc(oyl-L-Ala-D-gamma-Glu-L-Lys-D-Ala-D-Ala) <=> MurAc(oyl-L-Ala-D-gamma-Glu-L-Lys-D-Ala-D-Ala)-diphospho-undecaprenol. UDPMurNAc(oyl-L-Ala-D-gamma-Glu-L-Lys-D-Ala-D-Ala) + di-trans,poly-cis-Undecaprenyl phosphate <=> UMP + MurAc(oyl-L-Ala-D-gamma-Glu-L-Lys-D-Ala-D-Ala)-diphospho-undecaprenol (R05629, EC 2.7.8.13). Catalysed by phospho-N-acetylmuramoyl-pentapeptide-transferase: 141701802.
- MurAc(oyl-L-Ala-D-gamma-Glu-L-Lys-D-Ala-D-Ala)-diphospho-undecaprenol <=> Undecaprenyl-diphospho-N-acetylmuramoyl-(N-acetylglucosamine)-L-alanyl-gamma-D-glutamyl-L-lysyl-D-alanyl-D-alanine. MurAc(oyl-L-Ala-D-gamma-Glu-L-Lys-D-Ala-D-Ala)-diphospho-undecaprenol + UDP-N-acetyl-alpha-D-glucosamine <=> Undecaprenyl-diphospho-N-acetylmuramoyl-(N-acetylglucosamine)-L-alanyl-gamma-D-glutamyl-L-lysyl-D-alanyl-D-alanine + UDP (R05662, EC 2.4.1.227). Catalysed by UDP-N-acetylglucosamine--N-acetylmuramyl-(pentapeptide) pyrophosphoryl-undecaprenol N-acetylglucosamine transferase: 141713167.
- Pantetheine <=> Pantetheine 4'-phosphate. ATP + Pantetheine <=> ADP + Pantetheine 4'-phosphate (R02971, EC 2.7.1.33). Catalysed by type II pantothenate kinase: 141725126.
- 3-Mercaptolactate <=> Mercaptopyruvate. 3-Mercaptolactate + NAD+ <=> Mercaptopyruvate + NADH + H+ (R03104, EC 1.1.1.27). Catalysed by L-lactate dehydrogenase: 141701529.
- 4-Trimethylammoniobutanal <=> 4-Trimethylammoniobutanoate. 4-Trimethylammoniobutanal + NAD+ + H2O <=> 4-Trimethylammoniobutanoate + NADH + H+ (R03283, EC 1.2.1.3). Catalysed by aldehyde dehydrogenase (NAD+): 141667324; aldehyde dehydrogenase family 7 member A1: 141683373.
- 2-Hydroxyglutarate <=> 2-Oxoglutarate. 2-Hydroxyglutarate + FAD <=> 2-Oxoglutarate + FADH2 (R03534, EC 1.1.99.2). Catalysed by 2-hydroxyglutarate dehydrogenase: 141693842.
- 3'-AMP <=> Adenosine. 3'-AMP + H2O <=> Adenosine + Orthophosphate (R01562, EC 3.1.3.6). Catalysed by 5'/3'-nucleotidase: 141668172, 141676515, 141705558, 141723942.
- 3'-UMP <=> Uridine. 3'-UMP + H2O <=> Uridine + Orthophosphate (R01877, EC 3.1.3.6). Catalysed by 5'/3'-nucleotidase: 141668172, 141676515, 141705558, 141723942.
- Cyanate <=> Carbamate. Cyanate + H+ + HCO3- <=> CO2 + Carbamate (R03546, EC 4.2.1.104). Catalysed by cyanate lyase: 141675787.
- Carbamate <=> Carbamoyl phosphate. ATP + Carbamate <=> ADP + Carbamoyl phosphate (R01395, EC 6.3.5.5). Catalysed by carbamoyl-phosphate synthase large subunit: 141717688; carbamoyl-phosphate synthase small subunit: 141712851.
- L-Selenocysteine <=> L-Alanine + Hydrogen selenide. L-Selenocysteine + Reduced acceptor <=> Hydrogen selenide + L-Alanine + Acceptor (R03599, EC 4.4.1.16). Catalysed by cysteine desulfurase / selenocysteine lyase: 141684433.
- Linoleate <=> Phosphatidylcholine. Phosphatidylcholine + H2O <=> 1-Acyl-sn-glycero-3-phosphocholine + Linoleate (R07064, EC 3.1.1.4). Catalysed by secretory phospholipase A2: 141690304.
- Protein lysine <=> Protein N6-methyl-L-lysine. Protein lysine + S-Adenosyl-L-methionine <=> Protein N6-methyl-L-lysine + S-Adenosyl-L-homocysteine (R03875, EC 2.1.1.354, 2.1.1.355, 2.1.1.356, 2.1.1.357, 2.1.1.369, 2.1.1.60). Catalysed by [histone H3]-lysine9 N-trimethyltransferase EHMT: 141676871, 141677059, 141701256, 141720823; [histone H3]-lysine4/36 N-trimethyltransferase SMYD: 141720327; [histone H3]-lysine27 N-trimethyltransferase EZH2: 141683902; [histone H3]-lysine36 N-dimethyltransferase SETMAR: 141711949; calmodulin-lysine N-methyltransferase: 141684866; [histone H3]-lysine27 N-methyltransferase: 141664452, 141702016.
- Protein N6-methyl-L-lysine <=> Protein N6,N6-dimethyl-L-lysine. S-Adenosyl-L-methionine + Protein N6-methyl-L-lysine <=> S-Adenosyl-L-homocysteine + Protein N6,N6-dimethyl-L-lysine (R04866, EC 2.1.1.354, 2.1.1.355, 2.1.1.356, 2.1.1.357, 2.1.1.60). Catalysed by [histone H3]-lysine9 N-trimethyltransferase EHMT: 141676871, 141677059, 141701256, 141720823; [histone H3]-lysine4/36 N-trimethyltransferase SMYD: 141720327; [histone H3]-lysine27 N-trimethyltransferase EZH2: 141683902; [histone H3]-lysine36 N-dimethyltransferase SETMAR: 141711949; calmodulin-lysine N-methyltransferase: 141684866.
- Protein N6,N6-dimethyl-L-lysine <=> Protein N6,N6,N6-trimethyl-L-lysine. S-Adenosyl-L-methionine + Protein N6,N6-dimethyl-L-lysine <=> S-Adenosyl-L-homocysteine + Protein N6,N6,N6-trimethyl-L-lysine (R04867, EC 2.1.1.354, 2.1.1.355, 2.1.1.356, 2.1.1.60). Catalysed by [histone H3]-lysine9 N-trimethyltransferase EHMT: 141676871, 141677059, 141701256, 141720823; [histone H3]-lysine4/36 N-trimethyltransferase SMYD: 141720327; [histone H3]-lysine27 N-trimethyltransferase EZH2: 141683902; calmodulin-lysine N-methyltransferase: 141684866.
- Glutaminyl-tRNA <=> L-Glutamyl-tRNA(Gln). Glutaminyl-tRNA + L-Glutamate + Orthophosphate + ADP <=> L-Glutamyl-tRNA(Gln) + L-Glutamine + ATP + H2O (R03905, EC 6.3.5.7). Catalysed by aspartyl-tRNA(Asn)/glutamyl-tRNA(Gln) amidotransferase subunit C: 141671281.
- 1,4-beta-D-Xylan <=> UDP-D-xylose. UDP-D-xylose + 1,4-beta-D-Xylan <=> UDP + 1,4-beta-D-Xylan (R03928, EC 2.4.2.24). Catalysed by 1,4-beta-D-xylan synthase: 141708594.
- 3'-CMP <=> Cytidine. 3'-CMP + H2O <=> Cytidine + Orthophosphate (R02370, EC 3.1.3.6). Catalysed by 5'/3'-nucleotidase: 141668172, 141676515, 141705558, 141723942.
- 3-Hydroxyisovaleryl-CoA <=> 3-Methylcrotonyl-CoA. 3-Hydroxyisovaleryl-CoA <=> 3-Methylcrotonyl-CoA + H2O (R04137, EC 4.2.1.17). Catalysed by enoyl-CoA hydratase: 141678146.
- (2S,3S)-3-Hydroxy-2-methylbutanoyl-CoA <=> 2-Methylbut-2-enoyl-CoA. (2S,3S)-3-Hydroxy-2-methylbutanoyl-CoA <=> 2-Methylbut-2-enoyl-CoA + H2O (R04204, EC 4.2.1.17). Catalysed by enoyl-CoA hydratase: 141678146.
- 2-Methylbut-2-enoyl-CoA <=> (S)-2-Methylbutanoyl-CoA. (S)-2-Methylbutanoyl-CoA + Acceptor <=> 2-Methylbut-2-enoyl-CoA + Reduced acceptor (R03172, EC 1.3.8.7). Catalysed by acyl-CoA dehydrogenase: 141703133.
- O-1-Alk-1-enyl-2-acyl-sn-glycero-3-phosphoethanolamine <=> 2-Acyl-1-(1-alkenyl)-sn-glycero-3-phosphate. O-1-Alk-1-enyl-2-acyl-sn-glycero-3-phosphoethanolamine + H2O <=> 2-Acyl-1-(1-alkenyl)-sn-glycero-3-phosphate + Ethanolamine (R07385, EC 3.1.4.4). Catalysed by phospholipase D1/2: 141667676, 141713464, 141713647.
- D-Galactosyl-N-acetyl-D-galactosaminyl-(N-acetylneuraminyl)-D-galactosyl-D-glucosylceramide <=> N-Acetyl-D-galactosaminyl-(N-acetylneuraminyl)-D-galactosyl-D-glucosylceramide. D-Galactosyl-N-acetyl-D-galactosaminyl-(N-acetylneuraminyl)-D-galactosyl-D-glucosylceramide + H2O <=> N-Acetyl-D-galactosaminyl-(N-acetylneuraminyl)-D-galactosyl-D-glucosylceramide + D-Galactose (R04633, EC 3.2.1.23). Catalysed by beta-galactosidase: 141701931.
- 5-Hydroxyindoleacetaldehyde <=> 5-Hydroxyindoleacetate. 5-Hydroxyindoleacetaldehyde + NAD+ + H2O <=> 5-Hydroxyindoleacetate + H+ + NADH (R04903, EC 1.2.1.3). Catalysed by aldehyde dehydrogenase (NAD+): 141667324; aldehyde dehydrogenase family 7 member A1: 141683373.
- 5-Hydroxykynurenamine <=> 5-Hydroxykynurenine. 5-Hydroxykynurenamine + CO2 <=> 5-Hydroxykynurenine (R04909, EC 4.1.1.28). Catalysed by aromatic-L-amino-acid/L-tryptophan decarboxylase: 141686641.
- L-Selenomethionine <=> Se-Methylselenomethionine. S-Adenosyl-L-methionine + L-Selenomethionine <=> S-Adenosyl-L-homocysteine + Se-Methylselenomethionine (R04772, EC 2.1.1.12). Catalysed by methionine S-methyltransferase: 141724343.
- GA1 <=> GA2. GA1 + H2O <=> GA2 + D-Galactose (R05112, EC 3.2.1.23). Catalysed by beta-galactosidase: 141701931.
- Guanosine 3'-phosphate <=> Guanosine. Guanosine 3'-phosphate + H2O <=> Guanosine + Orthophosphate (R02148, EC 3.1.3.6). Catalysed by 5'/3'-nucleotidase: 141668172, 141676515, 141705558, 141723942.
- trans-3-Chloroacrylic acid <=> trans-3-Chloroallyl aldehyde. trans-3-Chloroallyl aldehyde + H2O <=> trans-3-Chloroacrylic acid + 2 H+ (R05237, EC 1.2.1.3). Catalysed by aldehyde dehydrogenase (NAD+): 141667324.
- cis-3-Chloroacrylic acid <=> cis-3-Chloroallyl aldehyde. cis-3-Chloroallyl aldehyde + H2O <=> cis-3-Chloroacrylic acid + 2 H+ (R05238, EC 1.2.1.3). Catalysed by aldehyde dehydrogenase (NAD+): 141667324.
- Chloroacetic acid <=> Chloroacetaldehyde. Chloroacetaldehyde + NAD+ + H2O <=> Chloroacetic acid + NADH + H+ (R05286, EC 1.2.1.3). Catalysed by aldehyde dehydrogenase (NAD+): 141667324.
- cis-2-Chloro-4-carboxymethylenebut-2-en-1,4-olide <=> 2-Chloromaleylacetate. cis-2-Chloro-4-carboxymethylenebut-2-en-1,4-olide + H2O <=> 2-Chloromaleylacetate (R05511, EC 3.1.1.45). Catalysed by carboxymethylenebutenolidase: 141706682.
- Kaempferol <=> Quercetin. Kaempferol + [Reduced NADPH---hemoprotein reductase] + Oxygen <=> Quercetin + [Oxidized NADPH---hemoprotein reductase] + H2O (R06538, EC 1.14.14.82). Catalysed by flavonoid 3'-monooxygenase: 141700501.
- Cyanidin <=> Leucocyanidin. Cyanidin + Succinate + CO2 + 2 H2O <=> Leucocyanidin + 2-Oxoglutarate + Oxygen + H+ (R05036, EC 1.14.20.4). Catalysed by anthocyanidin synthase: 141664139.
- Leucocyanidin <=> Taxifolin. Leucocyanidin + 2-Oxoglutarate + Oxygen <=> Taxifolin + Succinate + CO2 + H2O (R05723, EC 1.14.20.4). Catalysed by anthocyanidin synthase: 141664139.
- 1-(1-Alkenyl)-sn-glycero-3-phosphoethanolamine <=> O-1-Alk-1-enyl-2-acyl-sn-glycero-3-phosphoethanolamine. O-1-Alk-1-enyl-2-acyl-sn-glycero-3-phosphoethanolamine + H2O <=> 1-(1-Alkenyl)-sn-glycero-3-phosphoethanolamine + Carboxylate (R07379, EC 3.1.1.4). Catalysed by secretory phospholipase A2: 141690304.
- Teasterone <=> Cathasterone. Cathasterone + Oxygen + Reduced acceptor <=> Teasterone + H2O + Acceptor (R07431, EC 1.14.-.-). Catalysed by 3-epi-6-deoxocathasterone 23-monooxygenase: 141717802.
- Cathasterone <=> 6-Oxocampestanol. 6-Oxocampestanol + Oxygen + NADPH <=> Cathasterone + NADP+ + H2O (R07430, EC 1.14.13.-). Catalysed by steroid 22S-hydroxylase: 141717830.
- Campestanol <=> 6-Deoxocathasterone. Campestanol + Oxygen + [Reduced NADPH---hemoprotein reductase] <=> 6-Deoxocathasterone + [Oxidized NADPH---hemoprotein reductase] + H2O (R07454, EC 1.14.14.178). Catalysed by steroid 22S-hydroxylase: 141717830.
- 4-Fluoromuconolactone <=> 2-Maleylacetate. 4-Fluoromuconolactone + H2O <=> 2-Maleylacetate + Hydrofluoric acid (R08121, EC 3.1.1.45). Catalysed by carboxymethylenebutenolidase: 141706682.
- 9-cis-Retinol <=> 9-cis-Retinal. 9-cis-Retinol + NADP+ <=> 9-cis-Retinal + NADPH + H+ (R08383, EC 1.1.1.-). Catalysed by dehydrogenase/reductase SDR family member 4: 141697107; retinol dehydrogenase 12: 141720697.
- Chlorophyll b <=> Chlorophyllide b. Chlorophyllide b + Phytyl diphosphate <=> Chlorophyll b + Diphosphate (R09067, EC 2.5.1.62). Catalysed by chlorophyll/bacteriochlorophyll a synthase: 141692896.
- 7(1)-Hydroxychlorophyll a <=> Chlorophyll a. 7(1)-Hydroxychlorophyll a + 2 Reduced ferredoxin + 2 H+ <=> Chlorophyll a + 2 Oxidized ferredoxin + H2O (R09071, EC 1.17.7.2). Catalysed by 7-hydroxymethyl chlorophyll a reductase: 141683730.
- Linamarin <=> Acetone cyanohydrin. Linamarin + H2O <=> Acetone cyanohydrin + beta-D-Glucose (R10040, EC 3.2.1.21). Catalysed by beta-glucosidase: 141659405, 141659478, 141673493, 141708625; beta-glucosidase: 141700086.
- Very-long-chain (3R)-3-hydroxyacyl-CoA <=> Very-long-chain trans-2,3-dehydroacyl-CoA. Very-long-chain (3R)-3-hydroxyacyl-CoA <=> Very-long-chain trans-2,3-dehydroacyl-CoA + H2O (R10827, EC 4.2.1.134). Catalysed by very-long-chain (3R)-3-hydroxyacyl-CoA dehydratase: 141689941, 141703213, 141712712.
- 1-Phosphatidyl-1D-myo-inositol 3,5-bisphosphate <=> 1-Phosphatidyl-1D-myo-inositol 5-phosphate. 1-Phosphatidyl-1D-myo-inositol 3,5-bisphosphate + H2O <=> 1-Phosphatidyl-1D-myo-inositol 5-phosphate + Orthophosphate (R10928, EC 3.1.3.95). Catalysed by myotubularin-related protein 1/2: 141707180.
- (S)-2-Aminobutanoate <=> gamma-L-Glutamyl-L-2-aminobutyrate. ATP + L-Glutamate + (S)-2-Aminobutanoate <=> ADP + Orthophosphate + gamma-L-Glutamyl-L-2-aminobutyrate (R10993, EC 6.3.2.2). Catalysed by glutamate---cysteine ligase: 141675073.
- gamma-L-Glutamyl-L-2-aminobutyrate <=> Ophthalmate. ATP + gamma-L-Glutamyl-L-2-aminobutyrate + Glycine <=> ADP + Orthophosphate + Ophthalmate (R10994, EC 6.3.2.3). Catalysed by glutathione synthase: 141664249.
- Polyprenol <=> Dolichol. Dolichol + NADP+ <=> Polyprenol + NADPH + H+ (R12299, EC 1.3.1.94). Catalysed by 3-oxo-5-alpha-steroid 4-dehydrogenase 3 / polyprenol reductase: 141660973.
- Dolichol <=> Dolichyl phosphate. CTP + Dolichol <=> CDP + Dolichyl phosphate (R01018, EC 2.7.1.108). Catalysed by dolichol kinase: 141696939.
- Dolichal <=> ditrans,polycis-Polyprenal. Dolichal + NADP+ <=> ditrans,polycis-Polyprenal + NADPH + H+ (R13444, EC 1.3.1.94). Catalysed by 3-oxo-5-alpha-steroid 4-dehydrogenase 3 / polyprenol reductase: 141660973.
- C22972 <=> C22966 + Hexadecanoic acid. C22972 + H2O <=> C22966 + Hexadecanoic acid (R12687, EC 3.-.-.-). Catalysed by GPI inositol-deacylase: 141713714.
- C22966 <=> C22967. C22966 + H2O <=> C22967 + Unsaturated fatty acid (R13395, EC 3.1.1.-). Catalysed by post-GPI attachment to proteins factor 3: 141720956.
- Daidzin <=> Daidzein. Daidzin + H2O <=> Daidzein + beta-D-Glucose (R13051, EC 3.2.1.21). Catalysed by beta-glucosidase: 141700086.
- Acyl-[acyl-carrier protein] + Malonyl-[acyl-carrier protein] <=> 3-Oxoacyl-[acyl-carrier protein] + CO2 + Acyl-carrier protein (R02768, EC 2.3.1.179). Catalysed by 3-oxoacyl-[acyl-carrier-protein] synthase II: 141675311, 141678230, 141706660, 141724506.

## Other genes on the map
- cob (68216357): ubiquinol-cytochrome c reductase cytochrome b subunit [K00412]
- 141666634: cytochrome b-c1 complex subunit 6-1, mitochondrial-like [K00416]
- 141687456: cytochrome b-c1 complex subunit 6-1, mitochondrial [K00416]
- 141710722: cytochrome b-c1 complex subunit 6-1, mitochondrial-like [K00416]
- atpI (39331336): F-type H+-transporting ATPase subunit a [K02108]
- 141667166: F-type H+-transporting ATPase subunit b [K02109]
- atpF (39331334): F-type H+-transporting ATPase subunit b [K02109]
- atp8 (68216359): F-type H+-transporting ATPase subunit b [K02109]
- atpH (39331335): F-type H+-transporting ATPase subunit c [K02110]
- atpA (39331333): F-type H+/Na+-transporting ATPase subunit alpha [K02111; EC 7.1.2.2, 7.2.2.1]
- atpB (39331369): F-type H+/Na+-transporting ATPase subunit beta [K02112; EC 7.1.2.2, 7.2.2.1]
- atpE (39331368): F-type H+-transporting ATPase subunit epsilon [K02114]
- 141671183: ATP synthase gamma chain, chloroplastic-like [K02115]
- atp9 (68216364): F-type H+-transporting ATPase subunit c [K02128]
- atp9 (68216381): F-type H+-transporting ATPase subunit c [K02128]
- atp1 (68216240): F-type H+-transporting ATPase subunit alpha [K02132]
- 141707718: F-type H+-transporting ATPase subunit delta [K02134]
- 141667612: F-type H+-transporting ATPase subunit epsilon [K02135]
- 141724824: F-type H+-transporting ATPase subunit gamma [K02136]
- 141697299: F-type H+-transporting ATPase subunit O [K02137]
- 141707340: F-type H+-transporting ATPase subunit d [K02138]
- 141668151: V-type H+-transporting ATPase subunit A [K02145; EC 7.1.2.2]
- 141718127: V-type H+-transporting ATPase subunit d [K02146]
- 141666969: V-type H+-transporting ATPase subunit B [K02147]
- 141684394: V-type proton ATPase subunit C-like [K02148]
- 141717412: V-type proton ATPase subunit C-like [K02148]
- 141721831: V-type H+-transporting ATPase subunit D [K02149]
- 141663781: V-type proton ATPase subunit E-like [K02150]
- 141668295: V-type proton ATPase subunit E-like [K02150]
- 141677274: V-type proton ATPase subunit E-like [K02150]
- 141678920: V-type proton ATPase subunit E1-like [K02150]
- 141693576: V-type proton ATPase subunit F [K02151]
- 141667103: V-type proton ATPase subunit a3-like [K02154]
- 141682889: V-type proton ATPase subunit a3-like [K02154]
- 141697924: V-type proton ATPase subunit a1-like isoform X1 [K02154]
- 141667269: V-type proton ATPase 16 kDa proteolipid subunit [K02155]
- cox1 (68216265): cytochrome c oxidase subunit 1 [K02256; EC 7.1.1.9]
- 141659336: cytochrome c oxidase assembly protein subunit 11 [K02258]
- 141711619: cytochrome c oxidase assembly protein subunit 17 [K02260]
- 141678387: cytochrome c oxidase subunit 3 [K02262]
- cox3 (68216343): cytochrome c oxidase subunit 3 [K02262]
- 141693541: uncharacterized protein LOC141693541 [K02267]
- 141720916: uncharacterized protein LOC141720916 [K02267]
- petA (39331375): apocytochrome f [K02634]
- petB (39331393): cytochrome b6 [K02635]
- petD (39331394): cytochrome b6-f complex subunit 4 [K02637]
- 141713466: plastocyanin [K02638]
- petG (39331381): cytochrome b6-f complex subunit 5 [K02640]
- 141683534: photosystem I subunit VI [K02695]
- psaI (39331372): photosystem I subunit VIII [K02696]
- psaJ (39331384): photosystem I subunit IX [K02697]
- psbB (39331389): photosystem II CP47 chlorophyll apoprotein [K02704]
- psbC (39331349): photosystem II CP43 chlorophyll apoprotein [K02705]
- psbE (39331379): photosystem II cytochrome b559 subunit alpha [K02707]
- psbF (39331378): photosystem II cytochrome b559 subunit beta [K02708]
- psbH (39331392): photosystem II PsbH protein [K02709]
- psbK (39331328): photosystem II PsbK protein [K02712]
- psbT (39331390): photosystem II PsbT protein [K02718]
- 141671795: photosystem II PsbY protein [K02723]
- 141671249: photosystem II 22kDa protein [K03542]
- 141723326: NADH dehydrogenase [ubiquinone] iron-sulfur protein 4, mitochondrial-like [K03937]
- 141677873: NADH dehydrogenase (ubiquinone) Fe-S protein 5 [K03938]
- 141721473: NADH dehydrogenase (ubiquinone) Fe-S protein 6 [K03939]
- 141676835: NADH dehydrogenase (ubiquinone) 1 alpha subcomplex subunit 1 [K03945]
- 141667907: NADH dehydrogenase (ubiquinone) 1 alpha subcomplex subunit 2 [K03946]
- 141720975: NADH dehydrogenase (ubiquinone) 1 alpha subcomplex subunit 6 [K03950]
- 141671971: NADH dehydrogenase (ubiquinone) 1 alpha subcomplex subunit 9 [K03953]
- 141698338: acyl carrier protein 2, mitochondrial-like [K03955]
- 141688872: NADH dehydrogenase (ubiquinone) 1 beta subcomplex subunit 7 [K03963]
- 141686940: NADH dehydrogenase (ubiquinone) 1 beta subcomplex subunit 9 [K03965]
- 141712149: NADH dehydrogenase (ubiquinone) 1 beta subcomplex subunit 10 [K03966]
- 141713151: GPI-anchor transamidase subunit GAA1 [K05289]
- 141690153: GPI-anchor transamidase subunit S [K05291]
- 141690208: GPI-anchor transamidase subunit T [K05292]
- 141666694: GPI-anchor transamidase subunit U [K05293]
- 141670403: cytochrome c6 [K08906]
- 141703157: light-harvesting complex I chlorophyll a/b binding protein 5 [K08911]
- 141721642: light-harvesting complex II chlorophyll a/b binding protein 3 [K08914]
- 141724679: chlorophyll a-b binding protein CP29.2, chloroplastic [K08915]
- 141713257: chlorophyll a-b binding protein CP26, chloroplastic [K08916]
- 141708332: NADH dehydrogenase (ubiquinone) 1 alpha subcomplex subunit 12 [K11352]
- 141677919: NADH dehydrogenase (ubiquinone) 1 alpha subcomplex subunit 13 [K11353]
- 141672258: light-harvesting complex II chlorophyll a/b binding protein 7 [K14172]
- 141670441: alpha-(1,4)-fucosyltransferase-like [K14412; EC 2.4.1.65]
- 141712426: alpha-(1,4)-fucosyltransferase [K14412; EC 2.4.1.65]
- 141720342: L-glutamine---4-(methylsulfanyl)-2-oxobutanoate aminotransferase [K23977; EC 2.6.1.117]
- 141673715: 17,18-epoxy-17-hydroxycur-19-ene N-malonyltransferase [K27784; EC 2.3.1.325]
- 141714299: 17,18-epoxy-17-hydroxycur-19-ene N-malonyltransferase [K27784; EC 2.3.1.325]

## Modules complete in this genome
- Lysine biosynthesis, DAP aminotransferase pathway, aspartate => lysine (M00527)
- Jasmonic acid biosynthesis (M00113)
- Valine/isoleucine biosynthesis, pyruvate => valine / 2-oxobutanoate => isoleucine (M00019)
- Cysteine biosynthesis, serine => cysteine (M00021)
- Shikimate pathway, phosphoenolpyruvate + erythrose-4P => chorismate (M00022)
- Tryptophan biosynthesis, chorismate => tryptophan (M00023)
- C10-C20 isoprenoid biosynthesis, bacteria (M00364)
- C10-C20 isoprenoid biosynthesis, plants (M00366)
- Histidine biosynthesis, PRPP => histidine (M00026)
- Pyrimidine degradation, uracil => beta-alanine, thymine => 3-aminoisobutanoate (M00046)
- De novo purine biosynthesis, PRPP + glutamine => IMP (M00048)
- Adenine ribonucleotide biosynthesis, IMP => ADP,ATP (M00049)
- Leucine degradation, leucine => acetoacetate + acetyl-CoA (M00036)
- beta-Oxidation, acyl-CoA synthesis (M00086)
- Flavanone biosynthesis, phenylalanine => naringenin (M00137)
- Flavonoid biosynthesis, naringenin => pelargonidin (M00138)
- N-glycan precursor biosynthesis (M00055)
- Monolignol biosynthesis, phenylalanine/tyrosine => monolignol (M00039)
- NADH dehydrogenase (ubiquinone) Fe-S protein/flavoprotein complex, mitochondria (M00143)
- NAD(P)H:quinone oxidoreductase, chloroplasts and cyanobacteria (M00145)
- Citrate cycle, first carbon oxidation, oxaloacetate => 2-oxoglutarate (M00010)
- Glyoxylate cycle (M00012)
- Glycolysis, core module involving three-carbon compounds (M00002)
- Gluconeogenesis, oxaloacetate => fructose-6P (M00003)
- Glycolysis (Embden-Meyerhof pathway), glucose => pyruvate (M00001)
- Glutathione biosynthesis, glutamate => glutathione (M00118)
- Coenzyme A biosynthesis, pantothenate => CoA (M00120)
- Heme biosynthesis, plants and bacteria, glutamate => heme (M00121)
- Biotin biosynthesis, pimeloyl-ACP/CoA => biotin (M00123)
- C5 isoprenoid biosynthesis, mevalonate pathway (M00095)
- C5 isoprenoid biosynthesis, non-mevalonate pathway (M00096)
- Sphingosine biosynthesis (M00099)
- C4-dicarboxylic acid cycle, NAD - malic enzyme type (M00171)
- C4-dicarboxylic acid cycle, NADP - malic enzyme type (M00172)
- Cytochrome bc1 complex respiratory unit (M00151)
- UDP-Glc biosynthesis, Glc => UDP-Glc (M00549)
- Assimilatory nitrate reduction, nitrate => ammonia (M00531)
- N-glycosylation by oligosaccharyltransferase (M00072)
- Isoleucine biosynthesis, threonine => 2-oxobutanoate => isoleucine (M00570)
- F-type ATPase, prokaryotes and chloroplasts (M00157)
- Leucine biosynthesis, 2-oxoisovalerate => 2-oxoisocaproate (M00432)
- Pectin degradation (M00081)
- Fatty acid biosynthesis, elongation (M00083)
- Photosystem II (M00161)
- beta-Oxidation (M00087)
- Phosphatidylethanolamine (PE) biosynthesis, ethanolamine => PE (M00092)
- Ceramide biosynthesis (M00094)
- Arginine biosynthesis, ornithine => arginine (M00844)
- Glycogen biosynthesis, glucose-1P => glycogen/starch (M00854)
- Lipoic acid biosynthesis, plants and bacteria, octanoyl-ACP => dihydrolipoyl-E2/H (M00881)
- Lipoic acid biosynthesis, eukaryotes, octanoyl-ACP => dihydrolipoyl-H (M00882)
- UDP-GlcNAc biosynthesis, eukaryotes, Fru-6P => UDP-GlcNAc (M00892)
- Gibberellin A12 biosynthesis, plants, GAPP => GA12 (M00927)
- Phytosterol biosynthesis, squalene 2,3-epoxide => campesterol/sitosterol (M00917)
- Phylloquinone biosynthesis, chorismate (+ phytyl-PP) => phylloquinol (M00932)
- Plastoquinone biosynthesis, homogentisate + solanesyl-PP => plastoquinol (M00933)
- Pyridoxal phosphate biosynthesis, R5P + glyceraldehyde-3P + glutamine => pyridoxal-P (M00916)
- Thiamine salvage pathway, HMP/HET => TMP (M00899)
- UDP-L-Ara biosynthesis, L-Ala => UDP-L-Ala (M00998)
- GDP-L-Fuc biosynthesis, GDP-Man => GDP-L-Fuc (M01016)
- Lutein biosynthesis, plants, lycopene => lutein (M01040)
- UDP-GlcA/GalA biosynthesis, UDP-Glc => UDP-GlcA => UDP-GalA (M00999)
- Sulfoquinovosyldiacylglycerol (SQDG) biosynthesis, glucose-1P => SQDG (M01048)
- UDP-L-Rha biosynthesis, UDP-Glc => UDP-L-Rha (M01021)
- UDP-GlcA biosynthesis, myo-inositol => GlcA => UDP-GlcA (M00994)
- UDP-GlcNAc biosynthesis, GlcNAc => UDP-GlcNAc (M01003)
- GDP-Man biosynthesis, Man => GDP-Man (M01015)
- Zeaxanthin biosynthesis, lycopene => beta-carotene => zeaxanthin (M01045)
- GDP-L-Fuc biosynthesis, L-Fuc => GDP-L-Fuc (M01001)
- GDP-Man biosynthesis, Fru-6P => GDP-Man (M01000)
